Pyruvate metabolism in Bacteroides cellulosilyticus WH2
Subsystem of EMBL GEMs Bacteroides cellulosilyticus WH2, a genome-scale metabolic model of Bacteroides cellulosilyticus WH2. It holds 6 reactions and 9 genes.
The model file names no subsystems; reactions are grouped by the subsystem or pathway that their identifiers have in BiGG, VMH, KEGG or MetaCyc, so a group may be only a fragment of its pathway.

reaction | equation | compartment | EC | gene rule | PMID
Acetate kinase | Acetate + ATP ⇌ Acetyl phosphate + ADP | cytosol | 2.7.2.15 | INE78_RS07440 or purT | -
Phosphotransacetylase | Acetyl-CoA + Phosphate ⇌ Acetyl phosphate + CoA | cytosol | 2.3.1.8 | INE78_RS02100 or pta | -
Aldose reductase (acetol) | Acetol + H+ + NADPH → (S)-Propane-1,2-diol + NADP+ | cytosol | - | - | -
D-lactate dehydrogenase | D-Lactate + NAD+ ⇌ H+ + NADH + Pyruvate | cytosol | 1.1.1.28 | INE78_RS21225 | -
Pyruvate formate lyase | CoA + Pyruvate → Acetyl-CoA + Formate | cytosol | 2.3.1.54 | WP_007216038.1 or (WP_007216038.1 and WP_022209762.1) | -
Pyruvate flavodoxin oxidoreductase | CoA + H+ + Pyruvate + Flavodoxin (oxidized) - obsolete → Acetyl-CoA + CO2 + Flavodoxin (reduced) - obsolete | cytosol | 1.2.7.-, 1.2.7.1 | WP_029426488.1 and WP_029429167.1 | -

Genes: INE78_RS07440, purT, INE78_RS21225, WP_007216038.1, WP_022209762.1, WP_029426488.1, WP_029429167.1, INE78_RS02100, pta